# Riboflavin metabolism - Francisella tularensis subsp. tularensis TIGB03
KEGG pathway ftg00740
Organism: Francisella tularensis subsp. tularensis TIGB03 (Prokaryotes > Bacteria > other Gammaproteobacteria > Francisella)
Genes are placed on KEGG's reference pathway by orthology. The organism may not use every step.
Class: Metabolism > Metabolism of cofactors and vitamins

## Riboflavin biosynthesis, plants and bacteria, GTP => riboflavin/FMN/FAD (module M00125, partly present)
Step 1: GTP => 2,5-Diamino-6-(5-phospho-D-ribosylamino)pyrimidin-4(3H)-one. GTP + 4 H2O <=> Formate + 2,5-Diamino-6-(5-phospho-D-ribosylamino)pyrimidin-4(3H)-one + 2 Orthophosphate (R00425, EC 3.5.4.25). Catalysed by 3,4-dihydroxy 2-butanone 4-phosphate synthase / GTP cyclohydrolase II: ribA (FTU_1677).
Step 2: 2,5-Diamino-6-(5-phospho-D-ribosylamino)pyrimidin-4(3H)-one => 5-Amino-6-(5'-phosphoribosylamino)uracil. 2,5-Diamino-6-(5-phospho-D-ribosylamino)pyrimidin-4(3H)-one + H2O <=> 5-Amino-6-(5'-phosphoribosylamino)uracil + Ammonia (R03459, EC 3.5.4.26). Catalysed by diaminohydroxyphosphoribosylaminopyrimidine deaminase / 5-amino-6-(5-phosphoribosylamino)uracil reductase: ribD (FTU_1675).
Step 3: 5-Amino-6-(5'-phosphoribosylamino)uracil => 5-Amino-6-(5'-phospho-D-ribitylamino)uracil. 5-Amino-6-(5'-phospho-D-ribitylamino)uracil + NADP+ <=> 5-Amino-6-(5'-phosphoribosylamino)uracil + NADPH + H+ (R03458, EC 1.1.1.193). Catalysed by diaminohydroxyphosphoribosylaminopyrimidine deaminase / 5-amino-6-(5-phosphoribosylamino)uracil reductase: ribD.
Step 4: 5-Amino-6-(5'-phospho-D-ribitylamino)uracil => 5-Amino-6-(1-D-ribitylamino)uracil. Reaction R07280. No gene is listed for this step.
Step 5: New starting compound: D-Ribulose 5-phosphate => L-3,4-Dihydroxybutan-2-one 4-phosphate. D-Ribulose 5-phosphate <=> L-3,4-Dihydroxybutan-2-one 4-phosphate + Formate (R07281, EC 4.1.99.12). Catalysed by 3,4-dihydroxy 2-butanone 4-phosphate synthase / GTP cyclohydrolase II: ribA.
Step 6: 5-Amino-6-(1-D-ribitylamino)uracil + L-3,4-Dihydroxybutan-2-one 4-phosphate => 6,7-Dimethyl-8-(D-ribityl)lumazine. 5-Amino-6-(1-D-ribitylamino)uracil + L-3,4-Dihydroxybutan-2-one 4-phosphate <=> 6,7-Dimethyl-8-(D-ribityl)lumazine + 2 H2O + Orthophosphate (R04457, EC 2.5.1.78). Catalysed by 6,7-dimethyl-8-ribityllumazine synthase: ribH (FTU_1678).
Step 7: 6,7-Dimethyl-8-(D-ribityl)lumazine => Riboflavin. 2 6,7-Dimethyl-8-(D-ribityl)lumazine <=> Riboflavin + 5-Amino-6-(1-D-ribitylamino)uracil (R00066, EC 2.5.1.9). Catalysed by riboflavin synthase: ribB (FTU_1676).
Step 8: Riboflavin => FMN. ATP + Riboflavin <=> ADP + FMN (R00549, EC 2.7.1.26). Catalysed by riboflavin kinase / FMN adenylyltransferase: ribF (FTU_0955).
Step 9: FMN => FAD. ATP + FMN <=> Diphosphate + FAD (R00161, EC 2.7.7.2). Catalysed by riboflavin kinase / FMN adenylyltransferase: ribF.
